# Valine Biosynthesis (SMP0394469, PW404656)

Organism: Fusobacterium nucleatum subsp. animalis 7_1
Category: Metabolite Pathway / Metabolic
Propagated by homology from SMP0000832

## Description
The pathway of valine biosynthesis starts with pyruvic acid interacting with a hydrogen ion through a acetolactate synthase / acetohydroxybutanoate synthase or a acetohydroxybutanoate synthase / acetolactate synthase resulting in the release of carbon dioxide and (S)-2-acetolactate. The latter compound then interacts with a hydrogen ion through an NADPH driven acetohydroxy acid isomeroreductase resulting in the release of a NADP and an (R) 2,3-dihydroxy-3-methylvalerate. The latter compound is then dehydrated by a dihydroxy acid dehydratase resulting in the release of water and isovaleric acid. Isovaleric acid interacts with an L-glutamic acid through a Valine Transaminase resulting in a oxoglutaric acid and an L-valine. L-valine is then transported into the periplasmic space through a L-valine efflux transporter.